Dioxin degradation in Geobacter lovleyi (strain ATCC BAA-1151 / DSM 17278 / SZ)
Subsystem of Path2Models BMID000000140747, a genome-scale metabolic model of Geobacter lovleyi (strain ATCC BAA-1151 / DSM 17278 / SZ). It holds 3 reactions and 3 genes.
The model assigns no subsystems; reactions are grouped by the KEGG pathway of their KEGG reaction, so a group may be only a fragment of its pathway. Arrows are two-way because the pipeline did not curate directions.

reaction | equation | compartment | EC | gene rule | PMID
4-Oxalocrotonate carboxy-lyase | H(+) + (3E)-2-oxohex-3-enedioate <-> CO(2) + 2-Hydroxy-2,4-pentadienoate | intracellular | 4.1.1.77 | - | -
acetaldehyde:NAD+ oxidoreductase (CoA-acetylating) | H(+) + NADH(2-) + acetyl-CoA(4-) <-> CoA + acetaldehyde + NAD(+) | intracellular | 1.2.1.10 | MetaCyc_GH32_921_MONOMER or MetaCyc_GH32_2919_MONOMER | -
4-hydroxy-2-oxopentanoate pyruvate-lyase (acetaldehyde-forming) | pyruvate + acetaldehyde <-> 4-hydroxy-2-oxopentanoate | intracellular | 4.1.3.39 | Glov_0787 | -

Genes: Glov_0787, MetaCyc_GH32_921_MONOMER, MetaCyc_GH32_2919_MONOMER